Gut microbiome atlas model msp_0014: Transport
Organism: Eisenbergiella tayi (metagenomic species pangenome msp_0014)
170 reactions.
The model file names no subsystems; reactions are grouped by the subsystem or pathway that their identifiers have in BiGG, VMH, KEGG or MetaCyc, so a group may be only a fragment of its pathway.

1. t_Cl
   Cl- [boundary] <-> Cl- [cytosol]

2. t_Sulfate
   Sulfate [boundary] <-> Sulfate [cytosol]

3. t_Cu2+
   Cu2+ [boundary] <-> Cu2+ [cytosol]

4. t_Mg
   Mg [boundary] <-> Mg [cytosol]

5. t_Ca2+
   Ca2+ [boundary] <-> Ca2+ [cytosol]

6. t_NH3
   NH3 [boundary] <-> NH3 [cytosol]

7. t_H2O
   H2O [boundary] <-> H2O [cytosol]

8. t_Biomass
   Biomass [boundary] <-> Biomass [cytosol]

9. t_Butyrate
   Butyrate [boundary] <-> Butyrate [cytosol]

10. t_D-Lactate
   D-Lactate [boundary] <-> D-Lactate [cytosol]

11. t_Ethanol
   Ethanol [boundary] <-> Ethanol [cytosol]

12. t_Formate
   Formate [boundary] <-> Formate [cytosol]

13. t_H2
   H2 [boundary] <-> H2 [cytosol]

14. t_L-Lactate
   L-Lactate [boundary] <-> L-Lactate [cytosol]

15. t_Nitrite
   Nitrite [boundary] <-> Nitrite [cytosol]

16. t_Phosphate
   Phosphate [boundary] <-> Phosphate [cytosol]

17. t_Propionate
   Propionate [boundary] <-> Propionate [cytosol]

18. t_O2
   O2 [boundary] <-> O2 [cytosol]

19. t_D-Glucose
   D-Glucose [boundary] <-> D-Glucose [cytosol]

20. t_CO2
   CO2 [boundary] <-> CO2 [cytosol]

21. t_Acetate
   Acetate [boundary] <-> Acetate [cytosol]

22. t_Succinate
   Succinate [boundary] <-> Succinate [cytosol]

23. t_(S,S)-2,3-Butanediol
   (S,S)-2,3-Butanediol [boundary] <-> (S,S)-2,3-Butanediol [cytosol]

24. t_H2S
   H2S [boundary] <-> H2S [cytosol]

25. t_Fe2
   Fe2+ [boundary] <-> Fe2+ [cytosol]

26. t_fe3
   fe3 [boundary] <-> fe3 [cytosol]

27. t_Acetaldehyde
   Acetaldehyde [boundary] <-> Acetaldehyde [cytosol]

28. t_Adenosine
   Adenosine [boundary] <-> Adenosine [cytosol]

29. t_AMP
   AMP [boundary] <-> AMP [cytosol]

30. t_Amylotriose
   Amylotriose [boundary] <-> Amylotriose [cytosol]

31. t_BIOT
   BIOT [boundary] <-> BIOT [cytosol]

32. t_Choline
   Choline [boundary] <-> Choline [cytosol]

33. t_Cytidine
   Cytidine [boundary] <-> Cytidine [cytosol]

34. t_Cytosine
   Cytosine [boundary] <-> Cytosine [cytosol]

35. t_DAlanine
   D-Alanine [boundary] <-> D-Alanine [cytosol]

36. t_Deoxyadenosine
   Deoxyadenosine [boundary] <-> Deoxyadenosine [cytosol]

37. t_Deoxycytidine
   Deoxycytidine [boundary] <-> Deoxycytidine [cytosol]

38. t_Deoxyguanosine
   Deoxyguanosine [boundary] <-> Deoxyguanosine [cytosol]

39. t_Deoxyinosine
   Deoxyinosine [boundary] <-> Deoxyinosine [cytosol]

40. t_Deoxyuridine
   Deoxyuridine [boundary] <-> Deoxyuridine [cytosol]

41. t_DRibose
   D-Ribose [boundary] <-> D-Ribose [cytosol]

42. t_DSerine
   D-Serine [boundary] <-> D-Serine [cytosol]

43. t_GLUM
   GLUM [boundary] <-> GLUM [cytosol]

44. t_Glycerol
   Glycerol [boundary] <-> Glycerol [cytosol]

45. t_GSH
   GSH [boundary] <-> GSH [cytosol]

46. t_Guanine
   Guanine [boundary] <-> Guanine [cytosol]

47. t_H2S2O3
   H2S2O3 [boundary] <-> H2S2O3 [cytosol]

48. t_Heme
   Heme [boundary] <-> Heme [cytosol]

49. t_Homocysteine
   Homocysteine [boundary] <-> Homocysteine [cytosol]

50. t_HYXN
   HYXN [boundary] <-> HYXN [cytosol]

51. t_Inosine
   Inosine [boundary] <-> Inosine [cytosol]

52. t_LACT
   LACT [boundary] <-> LACT [cytosol]

53. t_LAlanine
   L-Alanine [boundary] <-> L-Alanine [cytosol]

54. t_LArabinose
   L-Arabinose [boundary] <-> L-Arabinose [cytosol]

55. t_LArginine
   L-Arginine [boundary] <-> L-Arginine [cytosol]

56. t_LAsparagine
   L-Asparagine [boundary] <-> L-Asparagine [cytosol]

57. t_LAspartate
   L-Aspartate [boundary] <-> L-Aspartate [cytosol]

58. t_LCysteine
   L-Cysteine [boundary] <-> L-Cysteine [cytosol]

59. t_LGlutamate
   L-Glutamate [boundary] <-> L-Glutamate [cytosol]

60. t_LGlutamine
   L-Glutamine [boundary] <-> L-Glutamine [cytosol]

61. t_LHistidine
   L-Histidine [boundary] <-> L-Histidine [cytosol]

62. t_LInositol
   L-Inositol [boundary] <-> L-Inositol [cytosol]

63. t_LIsoleucine
   L-Isoleucine [boundary] <-> L-Isoleucine [cytosol]

64. t_LLeucine
   L-Leucine [boundary] <-> L-Leucine [cytosol]

65. t_LLysine
   L-Lysine [boundary] <-> L-Lysine [cytosol]

66. t_LMethionine
   L-Methionine [boundary] <-> L-Methionine [cytosol]

67. t_LPhenylalanine
   L-Phenylalanine [boundary] <-> L-Phenylalanine [cytosol]

68. t_LThreonine
   L-Threonine [boundary] <-> L-Threonine [cytosol]

69. t_LTryptophan
   L-Tryptophan [boundary] <-> L-Tryptophan [cytosol]

70. t_LTyrosine
   L-Tyrosine [boundary] <-> L-Tyrosine [cytosol]

71. t_LValine
   L-Valine [boundary] <-> L-Valine [cytosol]

72. t_Maltose
   Maltose [boundary] <-> Maltose [cytosol]

73. t_Niacin
   Niacin [boundary] <-> Niacin [cytosol]

74. t_Ornithine
   Ornithine [boundary] <-> Ornithine [cytosol]

75. t_PPi
   PPi [boundary] <-> PPi [cytosol]

76. t_Pyridoxol
   Pyridoxol [boundary] <-> Pyridoxol [cytosol]

77. t_XAN
   XAN [boundary] <-> XAN [cytosol]

78. t_(R)3Hydroxybutanoate
   (R)-3-Hydroxybutanoate [boundary] <-> (R)-3-Hydroxybutanoate [cytosol]

79. t_1,3Propanediol
   1,3-Propanediol [boundary] <-> 1,3-Propanediol [cytosol]

80. t_5Deoxyadenosine
   5'-Deoxyadenosine [boundary] <-> 5'-Deoxyadenosine [cytosol]

81. t_Acetoacetate
   Acetoacetate [boundary] <-> Acetoacetate [cytosol]

82. t_BET
   BET [boundary] <-> BET [cytosol]

83. t_Calomide
   Calomide [boundary] <-> Calomide [cytosol]

84. t_Carnosine
   Carnosine [boundary] <-> Carnosine [cytosol]

85. t_Cbl
   Cbl [boundary] <-> Cbl [cytosol]

86. t_Citrate
   Citrate [boundary] <-> Citrate [cytosol]

87. t_CysGly
   Cys-Gly [boundary] <-> Cys-Gly [cytosol]

88. t_Dulcose
   Dulcose [boundary] <-> Dulcose [cytosol]

89. t_Glycine
   Glycine [boundary] <-> Glycine [cytosol]

90. t_Glycolaldehyde
   Glycolaldehyde [boundary] <-> Glycolaldehyde [cytosol]

91. t_LProline
   L-Proline [boundary] <-> L-Proline [cytosol]

92. t_Maltohexaose
   Maltohexaose [boundary] <-> Maltohexaose [cytosol]

93. t_Methanol
   Methanol [boundary] <-> Methanol [cytosol]

94. t_NAcetylDglucosamine
   N-Acetyl-D-glucosamine [boundary] <-> N-Acetyl-D-glucosamine [cytosol]

95. t_PM
   PM [boundary] <-> PM [cytosol]

96. t_Putrescine
   Putrescine [boundary] <-> Putrescine [cytosol]

97. t_Pyridoxal
   Pyridoxal [boundary] <-> Pyridoxal [cytosol]

98. t_Riboflavin
   Riboflavin [boundary] <-> Riboflavin [cytosol]

99. t_Salicin
   Salicin [boundary] <-> Salicin [cytosol]

100. t_Sorbitol
   Sorbitol [boundary] <-> Sorbitol [cytosol]

101. t_Spermidine
   Spermidine [boundary] <-> Spermidine [cytosol]

102. t_Sucrose
   Sucrose [boundary] <-> Sucrose [cytosol]

103. t_Taurine
   Taurine [boundary] <-> Taurine [cytosol]

104. t_Thiamin
   Thiamin [boundary] <-> Thiamin [cytosol]

105. t_Thyminose
   Thyminose [boundary] <-> Thyminose [cytosol]

106. t_TRHL
   TRHL [boundary] <-> TRHL [cytosol]

107. t_Uracil
   Uracil [boundary] <-> Uracil [cytosol]

108. t_Uridine
   Uridine [boundary] <-> Uridine [cytosol]

109. t_Ursin
   Ursin [boundary] <-> Ursin [cytosol]

110. t_Mn2+
   Mn2+ [boundary] <-> Mn2+ [cytosol]

111. t_Formaldehyde
   Formaldehyde [boundary] <-> Formaldehyde [cytosol]

112. t_Fumarate
   Fumarate [boundary] <-> Fumarate [cytosol]

113. t_Oxidized glutathione
   Oxidized glutathione [boundary] <-> Oxidized glutathione [cytosol]

114. t_Adenine
   Adenine [boundary] <-> Adenine [cytosol]

115. t_Nicotinamide
   Nicotinamide [boundary] <-> Nicotinamide [cytosol]

116. t_4-Hydroxybenzoate
   4-Hydroxybenzoate [boundary] <-> 4-Hydroxybenzoate [cytosol]

117. t_Co2+
   Co2+ [boundary] <-> Co2+ [cytosol]

118. t_D-Arabinose
   D-Arabinose [boundary] <-> D-Arabinose [cytosol]

119. t_D-Glutamate
   D-Glutamate [boundary] <-> D-Glutamate [cytosol]

120. t_Nitrate
   Nitrate [boundary] <-> Nitrate [cytosol]

121. t_Chorismate
   Chorismate [boundary] <-> Chorismate [cytosol]

122. t_Folate
   Folate [boundary] <-> Folate [cytosol]

123. t_N-Acetyl-D-mannosamine
   N-Acetyl-D-mannosamine [boundary] <-> N-Acetyl-D-mannosamine [cytosol]

124. t_Siroheme
   Siroheme [boundary] <-> Siroheme [cytosol]

125. t_Menaquinone 7
   Menaquinone 7 [boundary] <-> Menaquinone 7 [cytosol]

126. NADH dehydrogenase (menaquinone-7 & 4 protons), EC 1.6.5.3
   NADH [cytosol] + 5 H+ [cytosol] + Menaquinone 7 [cytosol] -> NAD [cytosol] + mql7 [cytosol] + 4 H+ [extracellularC]

127. NADH dehydrogenase (Menaquinone 7 & 2 protons)
   NADH [cytosol] + 3 H+ [cytosol] + Menaquinone 7 [cytosol] -> NAD [cytosol] + mql7 [cytosol] + 2 H+ [extracellularC]

128. t_2-Demethylmenaquinone 8
   2-Demethylmenaquinone 8 [boundary] <-> 2-Demethylmenaquinone 8 [cytosol]

129. NADH dehydrogenase (demethylmenaquinone-8 & 3 protons) (periplasm), EC 1.6.5.3
   NADH [cytosol] + 2-Demethylmenaquinone 8 [cytosol] + H+ [extracellularC] -> NAD [cytosol] + 2-Demethylmenaquinol 8 [cytosol]

130. NADH dehydrogenase (demethylmenaquinone-8 & 2.8 protons), EC 1.6.5.3
   NADH [cytosol] + 3.8 H+ [cytosol] + 2-Demethylmenaquinone 8 [cytosol] -> NAD [cytosol] + 2-Demethylmenaquinol 8 [cytosol] + 2.8 H+ [extracellularC]

131. t_Menaquinone 8
   Menaquinone 8 [boundary] <-> Menaquinone 8 [cytosol]

132. NADH dehydrogenase (menaquinone-8 & 3 protons) (periplasm), EC 1.6.5.3
   NADH [cytosol] + 4 H+ [cytosol] + Menaquinone 8 [cytosol] -> NAD [cytosol] + Menaquinol 8 [cytosol] + 3 H+ [extracellularC]

133. NADH dehydrogenase (menaquinone-8 & 2 protons), EC 1.6.5.3
   NADH [cytosol] + 3 H+ [cytosol] + Menaquinone 8 [cytosol] -> NAD [cytosol] + Menaquinol 8 [cytosol] + 2 H+ [extracellularC]

134. t_Ubiquinone-8
   Ubiquinone-8 [boundary] <-> Ubiquinone-8 [cytosol]

135. t_2-Oxobutyrate
   2-Oxobutyrate [boundary] <-> 2-Oxobutyrate [cytosol]

136. t_3MOP
   3MOP [boundary] <-> 3MOP [cytosol]

137. t_ABEE
   ABEE [boundary] <-> ABEE [cytosol]

138. t_Neu5Ac
   Neu5Ac [boundary] <-> Neu5Ac [cytosol]

139. t_Glycerol-3-phosphate
   Glycerol-3-phosphate [boundary] <-> Glycerol-3-phosphate [cytosol]

140. t_H+
   H+ [boundary] <-> H+ [cytosol]

141. t_indol
   indol [boundary] <-> indol [cytosol]

142. t_Nicotinamide ribonucleotide
   Nicotinamide ribonucleotide [boundary] <-> Nicotinamide ribonucleotide [cytosol]

143. t_PAN
   PAN [boundary] <-> PAN [cytosol]

144. t_Pyridoxal phosphate
   Pyridoxal phosphate [boundary] <-> Pyridoxal phosphate [cytosol]

145. t_Zn2+
   Zn2+ [boundary] <-> Zn2+ [cytosol]

146. t_1,2-Diacyl-sn-glycerol dioctadecanoyl
   1,2-Diacyl-sn-glycerol dioctadecanoyl [boundary] <-> 1,2-Diacyl-sn-glycerol dioctadecanoyl [cytosol]

147. t_meso-2,6-Diaminopimelate
   meso-2,6-Diaminopimelate [boundary] <-> meso-2,6-Diaminopimelate [cytosol]

148. t_L-Serine
   L-Serine [boundary] <-> L-Serine [cytosol]

149. t_D-Fructose
   D-Fructose [boundary] <-> D-Fructose [cytosol]

150. t_D-Mannose
   D-Mannose [boundary] <-> D-Mannose [cytosol]

151. t_Cholesterol
   Cholesterol [boundary] <-> Cholesterol [cytosol]

152. t_L-Rhamnose
   L-Rhamnose [boundary] <-> L-Rhamnose [cytosol]

153. t_beta D-Galactose
   beta D-Galactose [boundary] <-> beta D-Galactose [cytosol]

154. t_L-Fucose
   L-Fucose [boundary] <-> L-Fucose [cytosol]

155. t_Arabinan
   Arabinan [boundary] <-> Arabinan [cytosol]

156. t_Starch
   Starch [boundary] <-> Starch [cytosol]

157. t_octanoate
   octanoate [boundary] <-> octanoate [cytosol]

158. t_Melibiose
   Melibiose [boundary] <-> Melibiose [cytosol]

159. t_Linolenate
   Linolenate [boundary] <-> Linolenate [cytosol]

160. t_Amylose
   Amylose [boundary] <-> Amylose [cytosol]

161. t_Linoleate
   Linoleate [boundary] <-> Linoleate [cytosol]

162. t_Raffinose_Melitose
   Melitose [boundary] <-> Melitose [cytosol]

163. t_Isovaleric_acid
   Isovaleric acid [boundary] <-> Isovaleric acid [cytosol]

164. t_H2O2
   H2O2 [boundary] <-> H2O2 [cytosol]

165. NADH dehydrogenase (ubiquinone-8 & 3 protons) (periplasm), EC 1.6.5.3
   NADH [cytosol] + 4 H+ [cytosol] + Ubiquinone-8 [cytosol] -> NAD [cytosol] + Ubiquinol-8 [cytosol] + 3 H+ [extracellularC]

166. NADH:ubiquinone oxidoreductase, EC 1.6.5.3, 1.6.99.3
   QH2 [cytosol] -> Q [cytosol] + 2 H+ [extracellularC]

167. NADH dehydrogenase (ubiquinone-8 & 4 protons), EC 1.6.5.3
   NADH [cytosol] + 5 H+ [cytosol] + Ubiquinone-8 [cytosol] -> NAD [cytosol] + Ubiquinol-8 [cytosol] + 4 H+ [extracellularC]

168. NADH dehydrogenase (methylmenaquinone-7 & 4 protons), EC 1.6.5.3
   NADH [cytosol] + 5 H+ [cytosol] + methylmenaquinone 7 [cytosol] -> NAD [cytosol] + methymenaquinol 7 [cytosol] + 4 H+ [extracellularC]

169. NADH dehydrogenase (ubiquinone-8 & 3.5 protons), EC 1.6.5.3
   NADH [cytosol] + 4.5 H+ [cytosol] + Ubiquinone-8 [cytosol] -> NAD [cytosol] + Ubiquinol-8 [cytosol] + 3.5 H+ [extracellularC]

170. t_Sulfite
   Sulfite [boundary] <-> Sulfite [cytosol]